Reactions with no subsystem in an organism or community that the file does not name (part 58 of 113)
Subsystem of modelKMX_hLF (edkerk/pcSecYeastSpecies), a genome-scale metabolic model of an organism or community that the file does not name. It holds 17128 reactions and 738 genes.

- 469 ATP + 469 H2O + KLMA 10633 subunit => 469 H+ + 469 ADP + 469 phosphate + 19 L-glycine + 22 L-serine + 25 L-glutamate + 10 L-glutamine + 16 L-aspartate + 35 L-alanine + 13 L-asparagine + 6 L-arginine + 22 L-threonine + 7 L-cysteine + 3 L-tryptophan + 7 L-methionine + 32 L-leucine + 25 L-valine + 27 L-isoleucine + 30 L-lysine + 24 L-proline + 13 L-histidine + 15 L-phenylalanine + 11 L-tyrosine in the cytoplasm. r_KLMA_10633_subunit_degradation, no gene assigned.
- KLMA 10635 peptide => KLMA 10635 translocate 1 in the cytoplasm. KLMA_10635 signal peptide recognition, no gene assigned.
- KLMA 10635 translocate 1 => KLMA 10635 translocate 2 in the cytoplasm. KLMA_10635 signal peptide recognition, no gene assigned.
- 2 H2O + 2 GTP + KLMA 10635 translocate 2 => H+ + 2 phosphate + 2 GDP + KLMA 10635 translocate 3 in the cytoplasm. Biding of KLMA_10635-SRPC-SRC to the translocator SEC61C SRCPC and SRC dissociation, no gene assigned.
- 2 H2O + 2 GTP + KLMA 10635 translocate 2 => H+ + 2 phosphate + 2 GDP + KLMA 10635 translocate 3 in the cytoplasm. Biding of KLMA_10635-SRPC-SRC to the translocator SEC61C alternative SRCPC and SRC dissociation, no gene assigned.
- KLMA 10649 peptide => KLMA 10649 translocate 1 in the cytoplasm. KLMA_10649 signal peptide recognition, no gene assigned.
- KLMA 10649 translocate 1 => KLMA 10649 translocate 2 in the cytoplasm. KLMA_10649 signal peptide recognition, no gene assigned.
- 2 H2O + 2 GTP + KLMA 10649 translocate 2 => H+ + 2 phosphate + 2 GDP + KLMA 10649 translocate 3 in the cytoplasm. Biding of KLMA_10649-SRPC-SRC to the translocator SEC61C SRCPC and SRC dissociation, no gene assigned.
- 2 H2O + 2 GTP + KLMA 10649 translocate 2 => H+ + 2 phosphate + 2 GDP + KLMA 10649 translocate 3 in the cytoplasm. Biding of KLMA_10649-SRPC-SRC to the translocator SEC61C alternative SRCPC and SRC dissociation, no gene assigned.
- KLMA 10653 peptide => KLMA 10653 translocate 1 in the cytoplasm. KLMA_10653_Post_translation_PSTA_sec_RAC_complex, no gene assigned.
- ATP + H2O + KLMA 10653 translocate 1 => H+ + ADP + phosphate + KLMA 10653 translocate 2 in the cytoplasm. KLMA_10653_Post_translation_PSTA_sec_Ssa1_Ydj1_Snl1_complex, no gene assigned.
- KLMA 10653 translocate 2 => KLMA 10653 translocate 3 in the cytoplasm. KLMA_10653_Post_translation_PSTA_sec_SEC61SEC63C_complex, no gene assigned.
- KLMA 10654 peptide => KLMA 10654 translocate 1 in the cytoplasm. KLMA_10654_Post_translation_PSTA_sec_RAC_complex, no gene assigned.
- ATP + H2O + KLMA 10654 translocate 1 => H+ + ADP + phosphate + KLMA 10654 translocate 2 in the cytoplasm. KLMA_10654_Post_translation_PSTA_sec_Ssa1_Ydj1_Snl1_complex, no gene assigned.
- KLMA 10654 translocate 2 => KLMA 10654 translocate 3 in the cytoplasm. KLMA_10654_Post_translation_PSTA_sec_SEC61SEC63C_complex, no gene assigned.
- KLMA 10655 peptide => KLMA 10655 translocate 1 in the cytoplasm. KLMA_10655_Post_translation_PSTA_sec_RAC_complex, no gene assigned.
- ATP + H2O + KLMA 10655 translocate 1 => H+ + ADP + phosphate + KLMA 10655 translocate 2 in the cytoplasm. KLMA_10655_Post_translation_PSTA_sec_Ssa1_Ydj1_Snl1_complex, no gene assigned.
- KLMA 10655 translocate 2 => KLMA 10655 translocate 3 in the cytoplasm. KLMA_10655_Post_translation_PSTA_sec_SEC61SEC63C_complex, no gene assigned.
- KLMA 10656 peptide => KLMA 10656 translocate 1 in the cytoplasm. KLMA_10656 signal peptide recognition, no gene assigned.
- KLMA 10656 translocate 1 => KLMA 10656 translocate 2 in the cytoplasm. KLMA_10656 signal peptide recognition, no gene assigned.
- 2 H2O + 2 GTP + KLMA 10656 translocate 2 => H+ + 2 phosphate + 2 GDP + KLMA 10656 translocate 3 in the cytoplasm. Biding of KLMA_10656-SRPC-SRC to the translocator SEC61C SRCPC and SRC dissociation, no gene assigned.
- 2 H2O + 2 GTP + KLMA 10656 translocate 2 => H+ + 2 phosphate + 2 GDP + KLMA 10656 translocate 3 in the cytoplasm. Biding of KLMA_10656-SRPC-SRC to the translocator SEC61C alternative SRCPC and SRC dissociation, no gene assigned.
- KLMA 10658 peptide => KLMA 10658 translocate 1 in the cytoplasm. KLMA_10658 signal peptide recognition, no gene assigned.
- KLMA 10658 translocate 1 => KLMA 10658 translocate 2 in the cytoplasm. KLMA_10658 signal peptide recognition, no gene assigned.
- 2 H2O + 2 GTP + KLMA 10658 translocate 2 => H+ + 2 phosphate + 2 GDP + KLMA 10658 translocate 3 in the cytoplasm. Biding of KLMA_10658-SRPC-SRC to the translocator SEC61C SRCPC and SRC dissociation, no gene assigned.
- 2 H2O + 2 GTP + KLMA 10658 translocate 2 => H+ + 2 phosphate + 2 GDP + KLMA 10658 translocate 3 in the cytoplasm. Biding of KLMA_10658-SRPC-SRC to the translocator SEC61C alternative SRCPC and SRC dissociation, no gene assigned.
- KLMA 10663 peptide => KLMA 10663 folding in the cytoplasm. KLMA_10663 folding into c, no gene assigned.
- KLMA 10663 folding => KLMA 10663 misfolding in the cytoplasm. KLMA_10663 Misfolding, no gene assigned.
- KLMA 10663 misfolding => KLMA 10663 subunit in the cytoplasm. KLMA_10663 Misfolding, no gene assigned.
- 197 ATP + 197 H2O + KLMA 10663 subunit => 197 H+ + 197 ADP + 197 phosphate + 12 L-glycine + 8 L-serine + 10 L-glutamate + 5 L-glutamine + 9 L-aspartate + 12 L-alanine + 5 L-asparagine + 7 L-arginine + 8 L-threonine + L-cysteine + 3 L-tryptophan + 3 L-methionine + 16 L-leucine + 11 L-valine + 10 L-isoleucine + 13 L-lysine + 7 L-proline + 2 L-histidine + 6 L-phenylalanine + 5 L-tyrosine in the cytoplasm. r_KLMA_10663_subunit_degradation, no gene assigned.
- KLMA 10670 peptide => KLMA 10670 folding in the cytoplasm. KLMA_10670 folding into c, no gene assigned.
- KLMA 10670 folding => KLMA 10670 misfolding in the cytoplasm. KLMA_10670 Misfolding, no gene assigned.
- KLMA 10670 misfolding => KLMA 10670 subunit in the cytoplasm. KLMA_10670 Misfolding, no gene assigned.
- 721 ATP + 721 H2O + KLMA 10670 subunit => 721 H+ + 721 ADP + 721 phosphate + 32 L-glycine + 28 L-serine + 62 L-glutamate + 26 L-glutamine + 29 L-aspartate + 42 L-alanine + 16 L-asparagine + 35 L-arginine + 25 L-threonine + 3 L-cysteine + L-tryptophan + 11 L-methionine + 51 L-leucine + 39 L-valine + 30 L-isoleucine + 45 L-lysine + 24 L-proline + 13 L-histidine + 28 L-phenylalanine + 16 L-tyrosine in the cytoplasm. r_KLMA_10670_subunit_degradation, no gene assigned.
- KLMA 10673 peptide => KLMA 10673 folding in the cytoplasm. KLMA_10673 folding into c, no gene assigned.
- KLMA 10673 folding => KLMA 10673 misfolding in the cytoplasm. KLMA_10673 Misfolding, no gene assigned.
- KLMA 10673 misfolding => KLMA 10673 subunit in the cytoplasm. KLMA_10673 Misfolding, no gene assigned.
- 214 ATP + 214 H2O + KLMA 10673 subunit => 214 H+ + 214 ADP + 214 phosphate + 14 L-glycine + 8 L-serine + 13 L-glutamate + 8 L-glutamine + 10 L-aspartate + 3 L-alanine + 8 L-asparagine + 8 L-arginine + 5 L-threonine + 5 L-cysteine + L-tryptophan + 6 L-methionine + 13 L-leucine + 11 L-valine + 9 L-isoleucine + 17 L-lysine + 6 L-proline + 12 L-phenylalanine + 9 L-tyrosine in the cytoplasm. r_KLMA_10673_subunit_degradation, no gene assigned.
- KLMA 10677 peptide => KLMA 10677 folding in the cytoplasm. KLMA_10677 folding into c, no gene assigned.
- KLMA 10677 folding => KLMA 10677 misfolding in the cytoplasm. KLMA_10677 Misfolding, no gene assigned.
- KLMA 10677 misfolding => KLMA 10677 subunit in the cytoplasm. KLMA_10677 Misfolding, no gene assigned.
- 577 ATP + 577 H2O + KLMA 10677 subunit => 577 H+ + 577 ADP + 577 phosphate + 42 L-glycine + 28 L-serine + 24 L-glutamate + 16 L-glutamine + 25 L-aspartate + 42 L-alanine + 18 L-asparagine + 11 L-arginine + 24 L-threonine + 3 L-tryptophan + 3 L-methionine + 38 L-leucine + 33 L-valine + 25 L-isoleucine + 28 L-lysine + 23 L-proline + 18 L-histidine + 28 L-phenylalanine + 16 L-tyrosine in the cytoplasm. r_KLMA_10677_subunit_degradation, no gene assigned.
- KLMA 10678 peptide => KLMA 10678 translocate 1 in the cytoplasm. KLMA_10678_Post_translation_PSTA_sec_RAC_complex, no gene assigned.
- ATP + H2O + KLMA 10678 translocate 1 => H+ + ADP + phosphate + KLMA 10678 translocate 2 in the cytoplasm. KLMA_10678_Post_translation_PSTA_sec_Ssa1_Ydj1_Snl1_complex, no gene assigned.
- KLMA 10678 translocate 2 => KLMA 10678 translocate 3 in the cytoplasm. KLMA_10678_Post_translation_PSTA_sec_SEC61SEC63C_complex, no gene assigned.
- KLMA 10682 peptide => KLMA 10682 folding in the cytoplasm. KLMA_10682 folding into c, no gene assigned.
- KLMA 10682 folding => KLMA 10682 misfolding in the cytoplasm. KLMA_10682 Misfolding, no gene assigned.
- KLMA 10682 misfolding => KLMA 10682 subunit in the cytoplasm. KLMA_10682 Misfolding, no gene assigned.
- 414 ATP + 414 H2O + KLMA 10682 subunit => 414 H+ + 414 ADP + 414 phosphate + 28 L-glycine + 17 L-serine + 25 L-glutamate + 12 L-glutamine + 16 L-aspartate + 36 L-alanine + 10 L-asparagine + 9 L-arginine + 23 L-threonine + 4 L-cysteine + 2 L-tryptophan + 8 L-methionine + 24 L-leucine + 22 L-valine + 18 L-isoleucine + 23 L-lysine + 13 L-proline + 7 L-histidine + 11 L-phenylalanine + 12 L-tyrosine in the cytoplasm. r_KLMA_10682_subunit_degradation, no gene assigned.
- KLMA 10683 peptide => KLMA 10683 folding in the cytoplasm. KLMA_10683 folding into c, no gene assigned.
- KLMA 10683 folding => KLMA 10683 misfolding in the cytoplasm. KLMA_10683 Misfolding, no gene assigned.
- KLMA 10683 misfolding => KLMA 10683 subunit in the cytoplasm. KLMA_10683 Misfolding, no gene assigned.
- 427 ATP + 427 H2O + KLMA 10683 subunit => 427 H+ + 427 ADP + 427 phosphate + 20 L-glycine + 14 L-serine + 27 L-glutamate + 12 L-glutamine + 18 L-aspartate + 19 L-alanine + 18 L-asparagine + 12 L-arginine + 16 L-threonine + 2 L-cysteine + 5 L-tryptophan + 3 L-methionine + 40 L-leucine + 23 L-valine + 23 L-isoleucine + 25 L-lysine + 17 L-proline + 8 L-histidine + 16 L-phenylalanine + 12 L-tyrosine in the cytoplasm. r_KLMA_10683_subunit_degradation, no gene assigned.
- KLMA 10684 peptide => KLMA 10684 translocate 1 in the cytoplasm. KLMA_10684 signal peptide recognition, no gene assigned.
- KLMA 10684 translocate 1 => KLMA 10684 translocate 2 in the cytoplasm. KLMA_10684 signal peptide recognition, no gene assigned.
- 2 H2O + 2 GTP + KLMA 10684 translocate 2 => H+ + 2 phosphate + 2 GDP + KLMA 10684 translocate 3 in the cytoplasm. Biding of KLMA_10684-SRPC-SRC to the translocator SEC61C SRCPC and SRC dissociation, no gene assigned.
- 2 H2O + 2 GTP + KLMA 10684 translocate 2 => H+ + 2 phosphate + 2 GDP + KLMA 10684 translocate 3 in the cytoplasm. Biding of KLMA_10684-SRPC-SRC to the translocator SEC61C alternative SRCPC and SRC dissociation, no gene assigned.
- KLMA 10689 peptide => KLMA 10689 translocate 1 in the cytoplasm. KLMA_10689_Post_translation_PSTB_sec_Sgt2_Get4_Get5_complex, no gene assigned.
- ATP + H2O + KLMA 10689 translocate 1 => H+ + ADP + phosphate + KLMA 10689 translocate 2 in the cytoplasm. KLMA_10689_Post_translation_PSTB_sec_Get3_complex, no gene assigned.
- KLMA 10705 peptide => KLMA 10705 folding in the cytoplasm. KLMA_10705 folding into c, no gene assigned.
- KLMA 10705 folding => KLMA 10705 misfolding in the cytoplasm. KLMA_10705 Misfolding, no gene assigned.
- KLMA 10705 misfolding => KLMA 10705 subunit in the cytoplasm. KLMA_10705 Misfolding, no gene assigned.
- 287 ATP + 287 H2O + KLMA 10705 subunit => 287 H+ + 287 ADP + 287 phosphate + 12 L-glycine + 23 L-serine + 13 L-glutamate + 12 L-glutamine + 14 L-aspartate + 12 L-alanine + 11 L-asparagine + L-arginine + 9 L-threonine + L-cysteine + L-tryptophan + 2 L-methionine + 20 L-leucine + 20 L-valine + 18 L-isoleucine + 18 L-lysine + 11 L-proline + 5 L-histidine + 10 L-phenylalanine + 9 L-tyrosine in the cytoplasm. r_KLMA_10705_subunit_degradation, no gene assigned.
- KLMA 10707 peptide => KLMA 10707 translocate 1 in the cytoplasm. KLMA_10707 signal peptide recognition, no gene assigned.
- KLMA 10707 translocate 1 => KLMA 10707 translocate 2 in the cytoplasm. KLMA_10707 signal peptide recognition, no gene assigned.
- 2 H2O + 2 GTP + KLMA 10707 translocate 2 => H+ + 2 phosphate + 2 GDP + KLMA 10707 translocate 3 in the cytoplasm. Biding of KLMA_10707-SRPC-SRC to the translocator SEC61C SRCPC and SRC dissociation, no gene assigned.
- 2 H2O + 2 GTP + KLMA 10707 translocate 2 => H+ + 2 phosphate + 2 GDP + KLMA 10707 translocate 3 in the cytoplasm. Biding of KLMA_10707-SRPC-SRC to the translocator SEC61C alternative SRCPC and SRC dissociation, no gene assigned.
- KLMA 10710 peptide => KLMA 10710 translocate 1 in the cytoplasm. KLMA_10710 signal peptide recognition, no gene assigned.
- KLMA 10710 translocate 1 => KLMA 10710 translocate 2 in the cytoplasm. KLMA_10710 signal peptide recognition, no gene assigned.
- 2 H2O + 2 GTP + KLMA 10710 translocate 2 => H+ + 2 phosphate + 2 GDP + KLMA 10710 translocate 3 in the cytoplasm. Biding of KLMA_10710-SRPC-SRC to the translocator SEC61C SRCPC and SRC dissociation, no gene assigned.
- 2 H2O + 2 GTP + KLMA 10710 translocate 2 => H+ + 2 phosphate + 2 GDP + KLMA 10710 translocate 3 in the cytoplasm. Biding of KLMA_10710-SRPC-SRC to the translocator SEC61C alternative SRCPC and SRC dissociation, no gene assigned.
- KLMA 10714 peptide => KLMA 10714 folding in the cytoplasm. KLMA_10714 folding into c, no gene assigned.
- KLMA 10714 folding => KLMA 10714 misfolding in the cytoplasm. KLMA_10714 Misfolding, no gene assigned.
- KLMA 10714 misfolding => KLMA 10714 subunit in the cytoplasm. KLMA_10714 Misfolding, no gene assigned.
- 412 ATP + 412 H2O + KLMA 10714 subunit => 412 H+ + 412 ADP + 412 phosphate + 19 L-glycine + 21 L-serine + 22 L-glutamate + 11 L-glutamine + 21 L-aspartate + 13 L-alanine + 16 L-asparagine + 14 L-arginine + 13 L-threonine + 8 L-cysteine + 3 L-tryptophan + 12 L-methionine + 28 L-leucine + 27 L-valine + 20 L-isoleucine + 15 L-lysine + 13 L-proline + 10 L-histidine + 13 L-phenylalanine + 19 L-tyrosine in the cytoplasm. r_KLMA_10714_subunit_degradation, no gene assigned.
- KLMA 10717 peptide => KLMA 10717 translocate 1 in the cytoplasm. KLMA_10717 signal peptide recognition, no gene assigned.
- KLMA 10717 translocate 1 => KLMA 10717 translocate 2 in the cytoplasm. KLMA_10717 signal peptide recognition, no gene assigned.
- 2 H2O + 2 GTP + KLMA 10717 translocate 2 => H+ + 2 phosphate + 2 GDP + KLMA 10717 translocate 3 in the cytoplasm. Biding of KLMA_10717-SRPC-SRC to the translocator SEC61C SRCPC and SRC dissociation, no gene assigned.
- 2 H2O + 2 GTP + KLMA 10717 translocate 2 => H+ + 2 phosphate + 2 GDP + KLMA 10717 translocate 3 in the cytoplasm. Biding of KLMA_10717-SRPC-SRC to the translocator SEC61C alternative SRCPC and SRC dissociation, no gene assigned.
- KLMA 10731 peptide => KLMA 10731 folding in the cytoplasm. KLMA_10731 folding into c, no gene assigned.
- KLMA 10731 folding => KLMA 10731 misfolding in the cytoplasm. KLMA_10731 Misfolding, no gene assigned.
- KLMA 10731 misfolding => KLMA 10731 subunit in the cytoplasm. KLMA_10731 Misfolding, no gene assigned.
- 347 ATP + 347 H2O + KLMA 10731 subunit => 347 H+ + 347 ADP + 347 phosphate + 28 L-glycine + 15 L-serine + 21 L-glutamate + 6 L-glutamine + 17 L-aspartate + 24 L-alanine + 6 L-asparagine + 16 L-arginine + 13 L-threonine + 2 L-cysteine + 3 L-tryptophan + 6 L-methionine + 27 L-leucine + 21 L-valine + 15 L-isoleucine + 20 L-lysine + 6 L-proline + 5 L-histidine + 8 L-phenylalanine + 9 L-tyrosine in the cytoplasm. r_KLMA_10731_subunit_degradation, no gene assigned.
- KLMA 10735 peptide => KLMA 10735 folding in the cytoplasm. KLMA_10735 folding into c, no gene assigned.
- KLMA 10735 folding => KLMA 10735 misfolding in the cytoplasm. KLMA_10735 Misfolding, no gene assigned.
- KLMA 10735 misfolding => KLMA 10735 subunit in the cytoplasm. KLMA_10735 Misfolding, no gene assigned.
- 282 ATP + 282 H2O + KLMA 10735 subunit => 282 H+ + 282 ADP + 282 phosphate + 17 L-glycine + 11 L-serine + 13 L-glutamate + 7 L-glutamine + 16 L-aspartate + 10 L-alanine + 5 L-asparagine + 14 L-arginine + 12 L-threonine + 5 L-cysteine + 6 L-methionine + 25 L-leucine + 13 L-valine + 19 L-isoleucine + 13 L-lysine + 10 L-proline + 3 L-histidine + 11 L-phenylalanine + 8 L-tyrosine in the cytoplasm. r_KLMA_10735_subunit_degradation, no gene assigned.
- KLMA 10739 peptide => KLMA 10739 translocate 1 in the cytoplasm. KLMA_10739 signal peptide recognition, no gene assigned.
- KLMA 10739 translocate 1 => KLMA 10739 translocate 2 in the cytoplasm. KLMA_10739 signal peptide recognition, no gene assigned.
- 2 H2O + 2 GTP + KLMA 10739 translocate 2 => H+ + 2 phosphate + 2 GDP + KLMA 10739 translocate 3 in the cytoplasm. Biding of KLMA_10739-SRPC-SRC to the translocator SEC61C SRCPC and SRC dissociation, no gene assigned.
- 2 H2O + 2 GTP + KLMA 10739 translocate 2 => H+ + 2 phosphate + 2 GDP + KLMA 10739 translocate 3 in the cytoplasm. Biding of KLMA_10739-SRPC-SRC to the translocator SEC61C alternative SRCPC and SRC dissociation, no gene assigned.
- KLMA 10742 peptide => KLMA 10742 folding in the cytoplasm. KLMA_10742 folding into c, no gene assigned.
- KLMA 10742 folding => KLMA 10742 misfolding in the cytoplasm. KLMA_10742 Misfolding, no gene assigned.
- KLMA 10742 misfolding => KLMA 10742 subunit in the cytoplasm. KLMA_10742 Misfolding, no gene assigned.
- 659 ATP + 659 H2O + KLMA 10742 subunit => 659 H+ + 659 ADP + 659 phosphate + 43 L-glycine + 33 L-serine + 38 L-glutamate + 14 L-glutamine + 23 L-aspartate + 49 L-alanine + 28 L-asparagine + 17 L-arginine + 31 L-threonine + 3 L-cysteine + 4 L-tryptophan + 7 L-methionine + 37 L-leucine + 39 L-valine + 42 L-isoleucine + 37 L-lysine + 21 L-proline + 3 L-histidine + 22 L-phenylalanine + 17 L-tyrosine in the cytoplasm. r_KLMA_10742_subunit_degradation, no gene assigned.
- KLMA 10747 peptide => KLMA 10747 folding in the cytoplasm. KLMA_10747 folding into c, no gene assigned.
- KLMA 10747 folding => KLMA 10747 misfolding in the cytoplasm. KLMA_10747 Misfolding, no gene assigned.
- KLMA 10747 misfolding => KLMA 10747 subunit in the cytoplasm. KLMA_10747 Misfolding, no gene assigned.
- 461 ATP + 461 H2O + KLMA 10747 subunit => 461 H+ + 461 ADP + 461 phosphate + 16 L-glycine + 25 L-serine + 33 L-glutamate + 13 L-glutamine + 19 L-aspartate + 23 L-alanine + 18 L-asparagine + 11 L-arginine + 15 L-threonine + 10 L-cysteine + 4 L-tryptophan + 5 L-methionine + 44 L-leucine + 23 L-valine + 16 L-isoleucine + 26 L-lysine + 16 L-proline + 8 L-histidine + 16 L-phenylalanine + 15 L-tyrosine in the cytoplasm. r_KLMA_10747_subunit_degradation, no gene assigned.
- KLMA 10752 peptide => KLMA 10752 folding in the cytoplasm. KLMA_10752 folding into c, no gene assigned.
- KLMA 10752 folding => KLMA 10752 misfolding in the cytoplasm. KLMA_10752 Misfolding, no gene assigned.
- KLMA 10752 misfolding => KLMA 10752 subunit in the cytoplasm. KLMA_10752 Misfolding, no gene assigned.
- 404 ATP + 404 H2O + KLMA 10752 subunit => 404 H+ + 404 ADP + 404 phosphate + 15 L-glycine + 23 L-serine + 21 L-glutamate + 12 L-glutamine + 24 L-aspartate + 22 L-alanine + 14 L-asparagine + 11 L-arginine + 14 L-threonine + 2 L-cysteine + 2 L-tryptophan + 6 L-methionine + 39 L-leucine + 15 L-valine + 27 L-isoleucine + 24 L-lysine + 10 L-proline + 6 L-histidine + 12 L-phenylalanine + 13 L-tyrosine in the cytoplasm. r_KLMA_10752_subunit_degradation, no gene assigned.
- KLMA 10762 peptide => KLMA 10762 translocate 1 in the cytoplasm. KLMA_10762 signal peptide recognition, no gene assigned.
- KLMA 10762 translocate 1 => KLMA 10762 translocate 2 in the cytoplasm. KLMA_10762 signal peptide recognition, no gene assigned.
- 2 H2O + 2 GTP + KLMA 10762 translocate 2 => H+ + 2 phosphate + 2 GDP + KLMA 10762 translocate 3 in the cytoplasm. Biding of KLMA_10762-SRPC-SRC to the translocator SEC61C SRCPC and SRC dissociation, no gene assigned.
- 2 H2O + 2 GTP + KLMA 10762 translocate 2 => H+ + 2 phosphate + 2 GDP + KLMA 10762 translocate 3 in the cytoplasm. Biding of KLMA_10762-SRPC-SRC to the translocator SEC61C alternative SRCPC and SRC dissociation, no gene assigned.
- KLMA 10763 peptide => KLMA 10763 folding in the cytoplasm. KLMA_10763 folding into c, no gene assigned.
- KLMA 10763 folding => KLMA 10763 misfolding in the cytoplasm. KLMA_10763 Misfolding, no gene assigned.
- KLMA 10763 misfolding => KLMA 10763 subunit in the cytoplasm. KLMA_10763 Misfolding, no gene assigned.
- 721 ATP + 721 H2O + KLMA 10763 subunit => 721 H+ + 721 ADP + 721 phosphate + 39 L-glycine + 43 L-serine + 39 L-glutamate + 15 L-glutamine + 27 L-aspartate + 47 L-alanine + 34 L-asparagine + 10 L-arginine + 39 L-threonine + 9 L-tryptophan + 11 L-methionine + 48 L-leucine + 35 L-valine + 32 L-isoleucine + 43 L-lysine + 15 L-proline + 19 L-histidine + 37 L-phenylalanine + 14 L-tyrosine in the cytoplasm. r_KLMA_10763_subunit_degradation, no gene assigned.
- KLMA 10771 peptide => KLMA 10771 folding in the cytoplasm. KLMA_10771 folding into c, no gene assigned.
- KLMA 10771 folding => KLMA 10771 misfolding in the cytoplasm. KLMA_10771 Misfolding, no gene assigned.
- KLMA 10771 misfolding => KLMA 10771 subunit in the cytoplasm. KLMA_10771 Misfolding, no gene assigned.
- 510 ATP + 510 H2O + KLMA 10771 subunit => 510 H+ + 510 ADP + 510 phosphate + 25 L-glycine + 31 L-serine + 25 L-glutamate + 8 L-glutamine + 28 L-aspartate + 29 L-alanine + 23 L-asparagine + 18 L-arginine + 17 L-threonine + 8 L-cysteine + L-tryptophan + 7 L-methionine + 31 L-leucine + 35 L-valine + 33 L-isoleucine + 27 L-lysine + 10 L-proline + 11 L-histidine + 16 L-phenylalanine + 11 L-tyrosine in the cytoplasm. r_KLMA_10771_subunit_degradation, no gene assigned.
- KLMA 10781 peptide => KLMA 10781 folding in the cytoplasm. KLMA_10781 folding into c, no gene assigned.
- KLMA 10781 folding => KLMA 10781 misfolding in the cytoplasm. KLMA_10781 Misfolding, no gene assigned.
- KLMA 10781 misfolding => KLMA 10781 subunit in the cytoplasm. KLMA_10781 Misfolding, no gene assigned.
- 501 ATP + 501 H2O + KLMA 10781 subunit => 501 H+ + 501 ADP + 501 phosphate + 18 L-glycine + 30 L-serine + 26 L-glutamate + 13 L-glutamine + 21 L-aspartate + 28 L-alanine + 22 L-asparagine + 16 L-arginine + 21 L-threonine + 8 L-cysteine + 5 L-tryptophan + 9 L-methionine + 41 L-leucine + 20 L-valine + 34 L-isoleucine + 20 L-lysine + 14 L-proline + 12 L-histidine + 17 L-phenylalanine + 12 L-tyrosine in the cytoplasm. r_KLMA_10781_subunit_degradation, no gene assigned.
- KLMA 10782 peptide => KLMA 10782 translocate 1 in the cytoplasm. KLMA_10782 signal peptide recognition, no gene assigned.
- KLMA 10782 translocate 1 => KLMA 10782 translocate 2 in the cytoplasm. KLMA_10782 signal peptide recognition, no gene assigned.
- 2 H2O + 2 GTP + KLMA 10782 translocate 2 => H+ + 2 phosphate + 2 GDP + KLMA 10782 translocate 3 in the cytoplasm. Biding of KLMA_10782-SRPC-SRC to the translocator SEC61C SRCPC and SRC dissociation, no gene assigned.
- 2 H2O + 2 GTP + KLMA 10782 translocate 2 => H+ + 2 phosphate + 2 GDP + KLMA 10782 translocate 3 in the cytoplasm. Biding of KLMA_10782-SRPC-SRC to the translocator SEC61C alternative SRCPC and SRC dissociation, no gene assigned.
- KLMA 10783 peptide => KLMA 10783 folding in the cytoplasm. KLMA_10783 folding into c, no gene assigned.
- KLMA 10783 folding => KLMA 10783 misfolding in the cytoplasm. KLMA_10783 Misfolding, no gene assigned.
- KLMA 10783 misfolding => KLMA 10783 subunit in the cytoplasm. KLMA_10783 Misfolding, no gene assigned.
- 364 ATP + 364 H2O + KLMA 10783 subunit => 364 H+ + 364 ADP + 364 phosphate + 22 L-glycine + 18 L-serine + 16 L-glutamate + 10 L-glutamine + 10 L-aspartate + 28 L-alanine + 14 L-asparagine + 4 L-arginine + 19 L-threonine + 4 L-cysteine + 5 L-tryptophan + 7 L-methionine + 15 L-leucine + 32 L-valine + 13 L-isoleucine + 21 L-lysine + 13 L-proline + 5 L-histidine + 12 L-phenylalanine + 13 L-tyrosine in the cytoplasm. r_KLMA_10783_subunit_degradation, no gene assigned.
- KLMA 10787 peptide => KLMA 10787 translocate 1 in the cytoplasm. KLMA_10787_Post_translation_PSTA_sec_RAC_complex, no gene assigned.
- ATP + H2O + KLMA 10787 translocate 1 => H+ + ADP + phosphate + KLMA 10787 translocate 2 in the cytoplasm. KLMA_10787_Post_translation_PSTA_sec_Ssa1_Ydj1_Snl1_complex, no gene assigned.
- KLMA 10787 translocate 2 => KLMA 10787 translocate 3 in the cytoplasm. KLMA_10787_Post_translation_PSTA_sec_SEC61SEC63C_complex, no gene assigned.
- KLMA 10788 peptide => KLMA 10788 translocate 1 in the cytoplasm. KLMA_10788 signal peptide recognition, no gene assigned.
- KLMA 10788 translocate 1 => KLMA 10788 translocate 2 in the cytoplasm. KLMA_10788 signal peptide recognition, no gene assigned.
- 2 H2O + 2 GTP + KLMA 10788 translocate 2 => H+ + 2 phosphate + 2 GDP + KLMA 10788 translocate 3 in the cytoplasm. Biding of KLMA_10788-SRPC-SRC to the translocator SEC61C SRCPC and SRC dissociation, no gene assigned.
- 2 H2O + 2 GTP + KLMA 10788 translocate 2 => H+ + 2 phosphate + 2 GDP + KLMA 10788 translocate 3 in the cytoplasm. Biding of KLMA_10788-SRPC-SRC to the translocator SEC61C alternative SRCPC and SRC dissociation, no gene assigned.
- KLMA 10789 peptide => KLMA 10789 translocate 1 in the cytoplasm. KLMA_10789_Post_translation_PSTA_sec_RAC_complex, no gene assigned.
- ATP + H2O + KLMA 10789 translocate 1 => H+ + ADP + phosphate + KLMA 10789 translocate 2 in the cytoplasm. KLMA_10789_Post_translation_PSTA_sec_Ssa1_Ydj1_Snl1_complex, no gene assigned.
- KLMA 10789 translocate 2 => KLMA 10789 translocate 3 in the cytoplasm. KLMA_10789_Post_translation_PSTA_sec_SEC61SEC63C_complex, no gene assigned.
- KLMA 10811 peptide => KLMA 10811 translocate 1 in the cytoplasm. KLMA_10811 signal peptide recognition, no gene assigned.
- KLMA 10811 translocate 1 => KLMA 10811 translocate 2 in the cytoplasm. KLMA_10811 signal peptide recognition, no gene assigned.
- 2 H2O + 2 GTP + KLMA 10811 translocate 2 => H+ + 2 phosphate + 2 GDP + KLMA 10811 translocate 3 in the cytoplasm. Biding of KLMA_10811-SRPC-SRC to the translocator SEC61C SRCPC and SRC dissociation, no gene assigned.
- 2 H2O + 2 GTP + KLMA 10811 translocate 2 => H+ + 2 phosphate + 2 GDP + KLMA 10811 translocate 3 in the cytoplasm. Biding of KLMA_10811-SRPC-SRC to the translocator SEC61C alternative SRCPC and SRC dissociation, no gene assigned.
- KLMA 10818 peptide => KLMA 10818 folding in the cytoplasm. KLMA_10818 folding into c, no gene assigned.
- KLMA 10818 folding => KLMA 10818 misfolding in the cytoplasm. KLMA_10818 Misfolding, no gene assigned.
- KLMA 10818 misfolding => KLMA 10818 subunit in the cytoplasm. KLMA_10818 Misfolding, no gene assigned.
- 273 ATP + 273 H2O + KLMA 10818 subunit => 273 H+ + 273 ADP + 273 phosphate + 8 L-glycine + 13 L-serine + 16 L-glutamate + 14 L-glutamine + 8 L-aspartate + 9 L-alanine + 15 L-asparagine + 6 L-arginine + 9 L-threonine + 4 L-cysteine + L-tryptophan + 6 L-methionine + 20 L-leucine + 13 L-valine + 15 L-isoleucine + 14 L-lysine + 14 L-proline + 5 L-histidine + 15 L-phenylalanine + 6 L-tyrosine in the cytoplasm. r_KLMA_10818_subunit_degradation, no gene assigned.
- KLMA 10819 peptide => KLMA 10819 folding in the cytoplasm. KLMA_10819 folding into c, no gene assigned.
- KLMA 10819 folding => KLMA 10819 misfolding in the cytoplasm. KLMA_10819 Misfolding, no gene assigned.
- KLMA 10819 misfolding => KLMA 10819 subunit in the cytoplasm. KLMA_10819 Misfolding, no gene assigned.
- 574 ATP + 574 H2O + KLMA 10819 subunit => 574 H+ + 574 ADP + 574 phosphate + 28 L-glycine + 34 L-serine + 33 L-glutamate + 16 L-glutamine + 22 L-aspartate + 31 L-alanine + 20 L-asparagine + 14 L-arginine + 20 L-threonine + 7 L-cysteine + 8 L-tryptophan + 9 L-methionine + 41 L-leucine + 30 L-valine + 34 L-isoleucine + 30 L-lysine + 11 L-proline + 14 L-histidine + 21 L-phenylalanine + 20 L-tyrosine in the cytoplasm. r_KLMA_10819_subunit_degradation, no gene assigned.
- KLMA 10831 peptide => KLMA 10831 translocate 1 in the cytoplasm. KLMA_10831 signal peptide recognition, no gene assigned.
- KLMA 10831 translocate 1 => KLMA 10831 translocate 2 in the cytoplasm. KLMA_10831 signal peptide recognition, no gene assigned.
- 2 H2O + 2 GTP + KLMA 10831 translocate 2 => H+ + 2 phosphate + 2 GDP + KLMA 10831 translocate 3 in the cytoplasm. Biding of KLMA_10831-SRPC-SRC to the translocator SEC61C SRCPC and SRC dissociation, no gene assigned.
- 2 H2O + 2 GTP + KLMA 10831 translocate 2 => H+ + 2 phosphate + 2 GDP + KLMA 10831 translocate 3 in the cytoplasm. Biding of KLMA_10831-SRPC-SRC to the translocator SEC61C alternative SRCPC and SRC dissociation, no gene assigned.
- KLMA 10832 peptide => KLMA 10832 folding in the cytoplasm. KLMA_10832 folding into c, no gene assigned.
- KLMA 10832 folding => KLMA 10832 misfolding in the cytoplasm. KLMA_10832 Misfolding, no gene assigned.
- KLMA 10832 misfolding => KLMA 10832 subunit in the cytoplasm. KLMA_10832 Misfolding, no gene assigned.
- 409 ATP + 409 H2O + KLMA 10832 subunit => 409 H+ + 409 ADP + 409 phosphate + 27 L-glycine + 22 L-serine + 20 L-glutamate + 11 L-glutamine + 15 L-aspartate + 20 L-alanine + 17 L-asparagine + 10 L-arginine + 15 L-threonine + 4 L-cysteine + 10 L-methionine + 28 L-leucine + 20 L-valine + 22 L-isoleucine + 23 L-lysine + 17 L-proline + 4 L-histidine + 19 L-phenylalanine + 12 L-tyrosine in the cytoplasm. r_KLMA_10832_subunit_degradation, no gene assigned.
- KLMA 10834 peptide => KLMA 10834 translocate 1 in the cytoplasm. KLMA_10834 signal peptide recognition, no gene assigned.
- KLMA 10834 translocate 1 => KLMA 10834 translocate 2 in the cytoplasm. KLMA_10834 signal peptide recognition, no gene assigned.
- 2 H2O + 2 GTP + KLMA 10834 translocate 2 => H+ + 2 phosphate + 2 GDP + KLMA 10834 translocate 3 in the cytoplasm. Biding of KLMA_10834-SRPC-SRC to the translocator SEC61C SRCPC and SRC dissociation, no gene assigned.
- 2 H2O + 2 GTP + KLMA 10834 translocate 2 => H+ + 2 phosphate + 2 GDP + KLMA 10834 translocate 3 in the cytoplasm. Biding of KLMA_10834-SRPC-SRC to the translocator SEC61C alternative SRCPC and SRC dissociation, no gene assigned.
- KLMA 10836 peptide => KLMA 10836 translocate 1 in the cytoplasm. KLMA_10836_Post_translation_PSTA_sec_RAC_complex, no gene assigned.
- ATP + H2O + KLMA 10836 translocate 1 => H+ + ADP + phosphate + KLMA 10836 translocate 2 in the cytoplasm. KLMA_10836_Post_translation_PSTA_sec_Ssa1_Ydj1_Snl1_complex, no gene assigned.
- KLMA 10836 translocate 2 => KLMA 10836 translocate 3 in the cytoplasm. KLMA_10836_Post_translation_PSTA_sec_SEC61SEC63C_complex, no gene assigned.
- KLMA 20004 peptide => KLMA 20004 translocate 1 in the cytoplasm. KLMA_20004_Post_translation_PSTA_sec_RAC_complex, no gene assigned.
- ATP + H2O + KLMA 20004 translocate 1 => H+ + ADP + phosphate + KLMA 20004 translocate 2 in the cytoplasm. KLMA_20004_Post_translation_PSTA_sec_Ssa1_Ydj1_Snl1_complex, no gene assigned.
- KLMA 20004 translocate 2 => KLMA 20004 translocate 3 in the cytoplasm. KLMA_20004_Post_translation_PSTA_sec_SEC61SEC63C_complex, no gene assigned.
- KLMA 20008 peptide => KLMA 20008 translocate 1 in the cytoplasm. KLMA_20008 signal peptide recognition, no gene assigned.
- KLMA 20008 translocate 1 => KLMA 20008 translocate 2 in the cytoplasm. KLMA_20008 signal peptide recognition, no gene assigned.
- 2 H2O + 2 GTP + KLMA 20008 translocate 2 => H+ + 2 phosphate + 2 GDP + KLMA 20008 translocate 3 in the cytoplasm. Biding of KLMA_20008-SRPC-SRC to the translocator SEC61C SRCPC and SRC dissociation, no gene assigned.
- 2 H2O + 2 GTP + KLMA 20008 translocate 2 => H+ + 2 phosphate + 2 GDP + KLMA 20008 translocate 3 in the cytoplasm. Biding of KLMA_20008-SRPC-SRC to the translocator SEC61C alternative SRCPC and SRC dissociation, no gene assigned.
- KLMA 20009 peptide => KLMA 20009 translocate 1 in the cytoplasm. KLMA_20009_Post_translation_PSTA_sec_RAC_complex, no gene assigned.
- ATP + H2O + KLMA 20009 translocate 1 => H+ + ADP + phosphate + KLMA 20009 translocate 2 in the cytoplasm. KLMA_20009_Post_translation_PSTA_sec_Ssa1_Ydj1_Snl1_complex, no gene assigned.
- KLMA 20009 translocate 2 => KLMA 20009 translocate 3 in the cytoplasm. KLMA_20009_Post_translation_PSTA_sec_SEC61SEC63C_complex, no gene assigned.
- KLMA 20023 peptide => KLMA 20023 folding in the cytoplasm. KLMA_20023 folding into c, no gene assigned.
- KLMA 20023 folding => KLMA 20023 misfolding in the cytoplasm. KLMA_20023 Misfolding, no gene assigned.
- KLMA 20023 misfolding => KLMA 20023 subunit in the cytoplasm. KLMA_20023 Misfolding, no gene assigned.
- 1147 ATP + 1147 H2O + KLMA 20023 subunit => 1147 H+ + 1147 ADP + 1147 phosphate + 48 L-glycine + 72 L-serine + 60 L-glutamate + 38 L-glutamine + 54 L-aspartate + 54 L-alanine + 43 L-asparagine + 38 L-arginine + 46 L-threonine + 11 L-cysteine + 20 L-tryptophan + 18 L-methionine + 87 L-leucine + 55 L-valine + 56 L-isoleucine + 68 L-lysine + 37 L-proline + 16 L-histidine + 31 L-phenylalanine + 32 L-tyrosine in the cytoplasm. r_KLMA_20023_subunit_degradation, no gene assigned.
- KLMA 20033 peptide => KLMA 20033 translocate 1 in the cytoplasm. KLMA_20033_Post_translation_PSTA_sec_RAC_complex, no gene assigned.
- ATP + H2O + KLMA 20033 translocate 1 => H+ + ADP + phosphate + KLMA 20033 translocate 2 in the cytoplasm. KLMA_20033_Post_translation_PSTA_sec_Ssa1_Ydj1_Snl1_complex, no gene assigned.
- KLMA 20033 translocate 2 => KLMA 20033 translocate 3 in the cytoplasm. KLMA_20033_Post_translation_PSTA_sec_SEC61SEC63C_complex, no gene assigned.
- KLMA 20042 peptide => KLMA 20042 folding in the cytoplasm. KLMA_20042 folding into c, no gene assigned.
- KLMA 20042 folding => KLMA 20042 misfolding in the cytoplasm. KLMA_20042 Misfolding, no gene assigned.
- KLMA 20042 misfolding => KLMA 20042 subunit in the cytoplasm. KLMA_20042 Misfolding, no gene assigned.
- 679 ATP + 679 H2O + KLMA 20042 subunit => 679 H+ + 679 ADP + 679 phosphate + 35 L-glycine + 34 L-serine + 33 L-glutamate + 16 L-glutamine + 34 L-aspartate + 38 L-alanine + 25 L-asparagine + 27 L-arginine + 30 L-threonine + 4 L-cysteine + 5 L-tryptophan + 12 L-methionine + 44 L-leucine + 40 L-valine + 31 L-isoleucine + 29 L-lysine + 34 L-proline + 17 L-histidine + 21 L-phenylalanine + 15 L-tyrosine in the cytoplasm. r_KLMA_20042_subunit_degradation, no gene assigned.
- KLMA 20046 peptide => KLMA 20046 folding in the cytoplasm. KLMA_20046 folding into c, no gene assigned.
- KLMA 20046 folding => KLMA 20046 misfolding in the cytoplasm. KLMA_20046 Misfolding, no gene assigned.
- KLMA 20046 misfolding => KLMA 20046 subunit in the cytoplasm. KLMA_20046 Misfolding, no gene assigned.
- 921 ATP + 921 H2O + KLMA 20046 subunit => 921 H+ + 921 ADP + 921 phosphate + 70 L-glycine + 47 L-serine + 48 L-glutamate + 30 L-glutamine + 37 L-aspartate + 62 L-alanine + 22 L-asparagine + 31 L-arginine + 38 L-threonine + 5 L-cysteine + 5 L-tryptophan + 12 L-methionine + 62 L-leucine + 62 L-valine + 40 L-isoleucine + 42 L-lysine + 31 L-proline + 19 L-histidine + 28 L-phenylalanine + 19 L-tyrosine in the cytoplasm. r_KLMA_20046_subunit_degradation, no gene assigned.
- KLMA 20048 peptide => KLMA 20048 translocate 1 in the cytoplasm. KLMA_20048_Post_translation_PSTA_sec_RAC_complex, no gene assigned.
- ATP + H2O + KLMA 20048 translocate 1 => H+ + ADP + phosphate + KLMA 20048 translocate 2 in the cytoplasm. KLMA_20048_Post_translation_PSTA_sec_Ssa1_Ydj1_Snl1_complex, no gene assigned.
- KLMA 20048 translocate 2 => KLMA 20048 translocate 3 in the cytoplasm. KLMA_20048_Post_translation_PSTA_sec_SEC61SEC63C_complex, no gene assigned.
- KLMA 20050 peptide => KLMA 20050 folding in the cytoplasm. KLMA_20050 folding into c, no gene assigned.
- KLMA 20050 folding => KLMA 20050 misfolding in the cytoplasm. KLMA_20050 Misfolding, no gene assigned.
- KLMA 20050 misfolding => KLMA 20050 subunit in the cytoplasm. KLMA_20050 Misfolding, no gene assigned.
- 447 ATP + 447 H2O + KLMA 20050 subunit => 447 H+ + 447 ADP + 447 phosphate + 18 L-glycine + 22 L-serine + 29 L-glutamate + 18 L-glutamine + 29 L-aspartate + 17 L-alanine + 17 L-asparagine + 15 L-arginine + 10 L-threonine + 3 L-cysteine + 5 L-tryptophan + 12 L-methionine + 25 L-leucine + 11 L-valine + 21 L-isoleucine + 32 L-lysine + 12 L-proline + 14 L-histidine + 15 L-phenylalanine + 20 L-tyrosine in the cytoplasm. r_KLMA_20050_subunit_degradation, no gene assigned.
- KLMA 20074 peptide => KLMA 20074 folding in the cytoplasm. KLMA_20074 folding into c, no gene assigned.
- KLMA 20074 folding => KLMA 20074 misfolding in the cytoplasm. KLMA_20074 Misfolding, no gene assigned.
- KLMA 20074 misfolding => KLMA 20074 subunit in the cytoplasm. KLMA_20074 Misfolding, no gene assigned.
- 1470 ATP + 1470 H2O + KLMA 20074 subunit => 1470 H+ + 1470 ADP + 1470 phosphate + 68 L-glycine + 134 L-serine + 82 L-glutamate + 49 L-glutamine + 55 L-aspartate + 62 L-alanine + 60 L-asparagine + 50 L-arginine + 43 L-threonine + 11 L-cysteine + 13 L-tryptophan + 25 L-methionine + 95 L-leucine + 92 L-valine + 61 L-isoleucine + 61 L-lysine + 61 L-proline + 34 L-histidine + 50 L-phenylalanine + 26 L-tyrosine in the cytoplasm. r_KLMA_20074_subunit_degradation, no gene assigned.
- KLMA 20085 peptide => KLMA 20085 translocate 1 in the cytoplasm. KLMA_20085 signal peptide recognition, no gene assigned.
- KLMA 20085 translocate 1 => KLMA 20085 translocate 2 in the cytoplasm. KLMA_20085 signal peptide recognition, no gene assigned.
- 2 H2O + 2 GTP + KLMA 20085 translocate 2 => H+ + 2 phosphate + 2 GDP + KLMA 20085 translocate 3 in the cytoplasm. Biding of KLMA_20085-SRPC-SRC to the translocator SEC61C SRCPC and SRC dissociation, no gene assigned.
- 2 H2O + 2 GTP + KLMA 20085 translocate 2 => H+ + 2 phosphate + 2 GDP + KLMA 20085 translocate 3 in the cytoplasm. Biding of KLMA_20085-SRPC-SRC to the translocator SEC61C alternative SRCPC and SRC dissociation, no gene assigned.
- KLMA 20086 peptide => KLMA 20086 folding in the cytoplasm. KLMA_20086 folding into c, no gene assigned.
- KLMA 20086 folding => KLMA 20086 misfolding in the cytoplasm. KLMA_20086 Misfolding, no gene assigned.